Path2Models BMID000000140600: Cyanoamino acid metabolism
Organism: Hydrogenobaculum sp. (strain Y04AAS1)
3 reactions and 4 genes.
The model assigns no subsystems; reactions are grouped by the KEGG pathway of their KEGG reaction, so a group may be only a fragment of its pathway. Arrows are two-way because the pipeline did not curate directions.

- (6R)-5,10-methylenetetrahydrofolate + H2O + glycine ⇌ L-serine + (6S)-5,6,7,8-tetrahydrofolate in the intracellular. 5,10-Methylenetetrahydrofolate:glycine hydroxymethyltransferase (EC 2.1.2.1), encoded by HY04AAS1_0499 or MetaCyc_GH30_516_MONOMER.
- H(+) + diphosphate(3-) + AMP + L-asparagine zwitterion ⇌ NH4(+) + ATP + L-aspartate(1-) in the intracellular. L-aspartate:ammonia ligase (AMP-forming) (EC 6.3.1.1, 6.3.5.4), encoded by HY04AAS1_1597 or MetaCyc_GH30_1651_MONOMER.
- NH4(+) + L-aspartate(1-) ⇌ L-asparagine zwitterion + H2O in the intracellular. L-Asparagine amidohydrolase (EC 3.5.1.1, 3.5.1.38, 3.5.5.4), encoded by HY04AAS1_1597.